One subsystem of iSSON_1240 (pascalaldo/bigg_models_data), a genome-scale metabolic model of an organism or community that the file does not name: 171 reactions and 139 genes.

- 3-hydroxycinnamic acid + NADH + H+ + O2 => 2,3-dihydroxicinnamic acid + NAD+ + H2O in the cytosol. 3-hydroxycinnamate hydroxylase (EC 1.14.13.127), encoded by SSON_0297.
- 2,3-dihydroxicinnamic acid + O2 => 2-hydroxy-6-ketononatrienedioate + H+ in the cytosol. 2,3-dihydroxycinnamate 1,2-dioxygenase (EC 1.13.11.16), encoded by SSON_0295.
- 3-(3-hydroxy-phenyl)propionate + NADH + H+ + O2 => NAD+ + 3-(2,3-Dihydroxyphenyl)propanoate + H2O in the cytosol. 3-(3-hydroxy-phenyl)propionate hydroxylase (EC 1.14.13.127), encoded by SSON_0297.
- 3-(2,3-Dihydroxyphenyl)propanoate + O2 => 2-Hydroxy-6-oxonona-2,4-diene-1,9-dioate + H+ in the cytosol. 2,3-dihydroxypheylpropionate 1,2-dioxygenase (EC 1.13.11.16), encoded by SSON_0295.
- D-Ribulose 5-phosphate <=> D-Arabinose 5-phosphate in the cytosol. arabinose-5-phosphate isomerase (EC 5.3.1.13), encoded by SSON_3345 or SSON_2852.
- 1,4-alpha-D-glucan => Maltohexaose in the cytosol. alpha-amylase, encoded by SSON_1983.
- Maltose + Maltohexaose => Maltoheptaose + D-Glucose in the cytosol. Amylomaltase (maltohexaose) (EC 2.4.1.25), encoded by SSON_3548.
- D-Glucose + Acetyl-CoA <=> 6-Acetyl-D-glucose + CoA in the cytosol. D-glucose O-acetyltransferase (EC 2.3.1.79), encoded by SSON_0446.
- D-Glucose <=> D-Fructose in the cytosol. xylose isomerase (EC 5.3.1.5), encoded by SSON_3820.
- ATP + D-Fructose => D-Fructose 6-phosphate + ADP + H+ in the cytosol. hexokinase (D-fructose:ATP) (EC 2.7.1.1, 2.7.1.4), encoded by SSON_0371.
- D-Fructose 6-phosphate + H2O => D-Fructose + Phosphate in the cytosol. D-fructose 6-phosphate phosphatase, encoded by SSON_0804.
- NAD+ + D-Mannitol 1-phosphate <=> D-Fructose 6-phosphate + NADH + H+ in the cytosol. mannitol-1-phosphate 5-dehydrogenase (EC 1.1.1.17), encoded by SSON_3808.
- D-Mannose 6-phosphate <=> D-Fructose 6-phosphate in the cytosol. mannose-6-phosphate isomerase (EC 5.3.1.8), encoded by SSON_1547.
- Maltoheptaose + H2O => D-Glucose + Maltohexaose in the cytosol. Maltodextrin glucosidase (maltoheptaose) (EC 3.2.1.20), encoded by SSON_0380.
- H2O + Maltohexaose => D-Glucose + Maltopentaose in the cytosol. Maltodextrin glucosidase (maltohexaose) (EC 3.2.1.20), encoded by SSON_0380.
- Maltopentaose + Maltose => D-Glucose + Maltohexaose in the cytosol. Amylomaltase (maltopentaose) (EC 2.4.1.25), encoded by SSON_3548.
- Maltohexaose + Phosphate <=> Maltopentaose + D-Glucose 1-phosphate in the cytosol. Maltodextrin phosphorylase (maltohexaose) (EC 2.4.1.1), encoded by SSON_3549.
- Maltopentaose + Phosphate <=> Maltotetraose + D-Glucose 1-phosphate in the cytosol. Maltodextrin phosphorylase (maltopentaose) (EC 2.4.1.1), encoded by SSON_3549.
- Maltoheptaose + Phosphate <=> D-Glucose 1-phosphate + Maltohexaose in the cytosol. Maltodextrin phosphorylase (maltoheptaose) (EC 2.4.1.1), encoded by SSON_3549.
- D-Glucose 1-phosphate <=> D-Glucose 6-phosphate in the cytosol. phosphoglucomutase (EC 5.4.2.2, 5.4.2.5, 5.4.2.8), encoded by SSON_2834 or SSON_0642.
- H2O + fructoselysine Phosphate <=> L-Lysine + D-Glucose 6-phosphate in the cytosol. Fructoselysine phosphate deglycase, encoded by SSON_3503.
- D-Glucose 6-phosphate + UDPglucose => alpha,alpha'-Trehalose 6-phosphate + H+ + UDP in the cytosol. alpha,alpha-trehalose-phosphate synthase (UDP-forming) (EC 2.4.1.15), encoded by SSON_1221.
- alpha,alpha'-Trehalose 6-phosphate + H2O => D-Glucose + D-Glucose 6-phosphate in the cytosol. trehalose-6-phosphate hydrolase (EC 3.2.1.122, 3.2.1.93), encoded by SSON_4420.
- alpha,alpha'-Trehalose 6-phosphate + H2O => Trehalose + Phosphate in the cytosol. trehalose-phosphatase (EC 3.1.3.12), encoded by SSON_1220.
- H2O + Trehalose => 2 D-Glucose in the cytosol. alpha,alpha-trehalase (EC 3.2.1.28), encoded by SSON_3567.
- alpha-D-Galactose 1-phosphate + UDPglucose <=> D-Glucose 1-phosphate + UDPgalactose in the cytosol. UDPglucose--hexose-1-phosphate uridylyltransferase (EC 2.7.7.12), encoded by SSON_0710.
- UDPglucose <=> UDPgalactose in the cytosol. UDPglucose 4-epimerase (EC 5.1.3.2), encoded by SSON_0711.
- Maltotetraose + Maltose => D-Glucose + Maltopentaose in the cytosol. Amylomaltase (maltotetraose) (EC 2.4.1.25), encoded by SSON_3548.
- Maltopentaose + H2O => Maltotetraose + D-Glucose in the cytosol. Maltodextrin glucosidase (maltopentaose) (EC 3.2.1.20, 3.2.1.74), encoded by SSON_0380.
- Maltotetraose + H2O => D-Glucose + Maltotriose in the cytosol. Maltodextrin glucosidase (maltotetraose), encoded by SSON_0380.
- Maltotriose + Maltose => Maltotetraose + D-Glucose in the cytosol. Amylomaltase (maltotriose) (EC 2.4.1.25), encoded by SSON_3548.
- Maltotriose + H2O => D-Glucose + Maltose in the cytosol. Maltodextrin glucosidase (maltotriose) (EC 3.2.1.20), encoded by SSON_0380.
- Maltose + Acetyl-CoA <=> CoA + Acetyl-maltose in the cytosol. maltose O-acetyltransferase (EC 2.3.1.79), encoded by SSON_0446.
- H2O + Arbutin 6-phosphate => Hydroquinone + D-Glucose 6-phosphate in the cytosol. Arbutin 6-phosphate glucohydrolase (EC 3.2.1.86), encoded by SSON_3054.
- Acetoacetate + Acetyl-CoA => Acetate + Acetoacetyl-CoA in the cytosol. acetyl-CoA:acetoacetyl-CoA transferase (EC 2.8.3.8, 2.8.3.9), encoded by SSON_2280 and SSON_2281.
- H2O + N-acetylmuramate 6-phosphate => N-Acetyl-D-glucosamine 6-phosphate + D-Lactate in the cytosol. N-acetylmuramate 6-phosphate hydrolase (EC 4.2.1.126), encoded by SSON_2517.
- N-Acetyl-D-glucosamine 6-phosphate + H2O => D-Glucosamine 6-phosphate + Acetate in the cytosol. N-acetylglucosamine-6-phosphate deacetylase (EC 3.5.1.25), encoded by SSON_0631.
- D-Glucosamine 6-phosphate + H2O => D-Fructose 6-phosphate + Ammonium in the cytosol. glucosamine-6-phosphate deaminase (EC 3.5.99.6), encoded by SSON_0632.
- N-Acetyl-D-mannosamine 6-phosphate <=> N-Acetyl-D-glucosamine 6-phosphate in the cytosol. N-acetylmannosamine 6-phosphate epimerase (EC 5.1.3.9), encoded by SSON_3364.
- N-Acetylneuraminate => Pyruvate + N-Acetyl-D-mannosamine in the cytosol. N-Acetylneuraminate lyase (EC 4.1.3.3), encoded by SSON_3366.
- ATP + N-Acetyl-D-mannosamine => ADP + H+ + N-Acetyl-D-mannosamine 6-phosphate in the cytosol. N-acetyl-D-mannosamine kinase (EC 2.7.1.60), encoded by SSON_3363.
- Adenosine + H2O => Adenine + D-Ribose in the cytosol. adenosine hydrolase (EC 3.2.2.1, 3.2.2.7, 3.2.2.8), encoded by SSON_0035.
- ATP + D-Ribose => ADP + H+ + alpha-D-Ribose 5-phosphate in the cytosol. ribokinase (EC 2.7.1.15), encoded by SSON_3922.
- alpha-D-Ribose 1-phosphate <=> alpha-D-Ribose 5-phosphate in the cytosol. phosphopentomutase (EC 5.4.2, 5.4.2.2, 5.4.2.7), encoded by SSON_4534.
- alpha-D-Ribose 5-phosphate + H2O => D-Ribose + Phosphate in the cytosol. ribose 5-phosphate phosphatase, encoded by SSON_0804.
- D-Glyceraldehyde + NADH + H+ <=> NAD+ + Glycerol in the cytosol. alcohol dehydrogenase (glycerol) (EC 1.1.1.21, 1.1.1.72), encoded by SSON_0335.
- NAD+ + Glycerol => NADH + H+ + Dihydroxyacetone in the cytosol. Glycerol dehydrogenase (EC 1.1.1.6), encoded by SSON_4119.
- ATP + Glycerol => Glycerol 3-phosphate + ADP + H+ in the cytosol. glycerol kinase (EC 2.7.1.30), encoded by SSON_4095.
- Glycerol 3-phosphate + NADP+ <=> NADPH + Dihydroxyacetone phosphate + H+ in the cytosol. glycerol-3-phosphate dehydrogenase (NADP) (EC 1.1.1.94), encoded by SSON_3797.
- L-Fuculose 1-phosphate <=> L-Lactaldehyde + Dihydroxyacetone phosphate in the cytosol. L-fuculose 1-phosphate aldolase (EC 4.1.2.17), encoded by SSON_2886 or SSON_2957.
- L-Rhamnulose 1-phosphate <=> L-Lactaldehyde + Dihydroxyacetone phosphate in the cytosol. Rhamnulose-1-phosphate aldolase (EC 4.1.2.19), encoded by SSON_4072.
- L-Lactaldehyde + NADH + H+ <=> NAD+ + (S)-Propane-1,2-diol in the cytosol. lacaldehyde reductase (S-propane-1,2-diol forming) (EC 1.1.1.77), encoded by SSON_2956.
- (S)-Propane-1,2-diol => Propanal + H2O in the cytosol. Propanediol dehydratase (EC 4.2.1.28), encoded by SSON_2061 and SSON_2060 and SSON_2062.
- (S)-Propane-1,2-diol [extracellular space] <=> (S)-Propane-1,2-diol [cytosol]. S-Propane-1,2-diol facilitated transport, encoded by SSON_2057.
- Glycerol 3-phosphate + H2O => Glycerol + Phosphate in the cytosol. glycerol-3-phosphatase (EC 3.1.3.2, 3.1.3.21), encoded by SSON_0804.
- Butanal + NAD+ + H2O => Butyrate (n-C4:0) + NADH + 2 H+ in the cytosol. aldehyde dehydrogenase (butanal, NAD), no gene assigned.
- Butyrate (n-C4:0) + Acetyl-CoA => Butanoyl-CoA + Acetate in the cytosol. Acetyl-CoA:butyrate-CoA transferase (EC 2.8.3.8), encoded by SSON_2280 and SSON_2281.
- D-Altronate => H2O + 2-Dehydro-3-deoxy-D-gluconate in the cytosol. altronate hydrolase (EC 4.2.1.7), encoded by SSON_3244.
- ATP + 2-Dehydro-3-deoxy-D-gluconate => 2-Dehydro-3-deoxy-D-gluconate 6-phosphate + ADP + H+ in the cytosol. 2-dehydro-3-deoxygluconokinase (EC 2.7.1.178, 2.7.1.45), encoded by SSON_3865.
- L-Arabinose <=> L-Ribulose in the cytosol. L-arabinose isomerase (EC 5.3.1.4, 5.3.1.5), encoded by SSON_0068.
- ATP + L-Ribulose => ADP + H+ + L-Ribulose 5-phosphate in the cytosol. L-ribulokinase (L-ribulose) (EC 2.7.1.16), encoded by SSON_0069.
- L-Ribulose 5-phosphate <=> D-Xylulose 5-phosphate in the cytosol. L-ribulose-phosphate 4-epimerase (EC 5.1.3.4), encoded by SSON_4380 or SSON_0067.
- L-ascorbate-6-phosphate + H2O => H+ + 3-keto-L-gulonate-6-phosphate in the cytosol. L-ascorbate 6-phosphate lactonase (EC 3.1.1, 3.1.1.-), encoded by SSON_4374.
- 3-keto-L-gulonate-6-phosphate + H+ => CO2 + L-Xylulose 5-phosphate in the cytosol. 3-keto-L-gulonate 6-phosphate decarboxylase (EC 4.1.1.85), encoded by SSON_4378.
- L-Xylulose 5-phosphate => L-Ribulose 5-phosphate in the cytosol. L-xylulose 5-phosphate 3-epimerase (EC 5.-.-.-, 5.1.3.22), encoded by SSON_4379.
- NADH + H+ + trans-Cinnamate + O2 => cis-3-(3-carboxyethenyl)-3,5-cyclohexadiene-1,2-diol + NAD+ in the cytosol. Cinnamate dioxygenase (EC 1.14.12.19), encoded by SSON_2620 and SSON_2621 and SSON_2622 and SSON_2624.
- cis-3-(3-carboxyethenyl)-3,5-cyclohexadiene-1,2-diol + NAD+ => 2,3-dihydroxicinnamic acid + NADH + H+ in the cytosol. 2,3-dihydroxycinnamate dehydrogenase (EC 1.3.1.87), encoded by SSON_2623.
- Cytidine + H2O => Cytosine + D-Ribose in the cytosol. Cytidine hydrolase (EC 3.2.2.3, 3.2.2.8), encoded by SSON_2218 or SSON_0605 or SSON_0035.
- 2,3-diaminopropionate + H2O => Pyruvate + 2 Ammonium in the cytosol. 2,3-diaminopropionate amonnia lyase (EC 4.3.1.15), encoded by SSON_3022.
- diacetylchitobiose-6-phosphate + H2O => N-Acetyl-D-glucosamine 6-phosphate + N-Acetyl-D-glucosamine in the cytosol. diacetylchitobiose-6-phosphate hydrolase, encoded by SSON_1424.
- NADPH + 6,7-Dihydropteridine + 3 H+ <=> NADP+ + 5,6,7,8-tetrahydropteridine in the cytosol. dihydropteridine reductase (EC 1.5.1.34), encoded by SSON_0529. Closed in the default model.
- 6,7-Dihydropteridine + NADH + 3 H+ <=> NAD+ + 5,6,7,8-tetrahydropteridine in the cytosol. dihydropteridine reductase (NADH) (EC 1.5.1.34), encoded by SSON_0529. Closed in the default model.
- NADPH + H+ + 2,5-diketo-D-gluconate => 2-Dehydro-L-gulonate + NADP+ in the cytosol. 2,5-diketo-D-gluconate reductase, encoded by SSON_0221 or SSON_3155.
- 2-Dehydro-L-gulonate + NADH + H+ => NAD+ + D-Gluconate in the cytosol. 2-Dehydro-L-gulonate reductase to gluconate (NADH), encoded by SSON_3835.
- NADPH + H+ + 5-Dehydro-D-gluconate <=> NADP+ + D-Gluconate in the cytosol. 5-dehydro-D-gluconate reductase (EC 1.1.1, 1.1.1.69), encoded by SSON_4451.
- ATP + D-Gluconate => 6-Phospho-D-gluconate + ADP + H+ in the cytosol. gluconokinase (EC 2.7.1.12), encoded by SSON_4453 or SSON_3679.
- NADPH + 2-Dehydro-L-gulonate + H+ => NADP+ + D-Gluconate in the cytosol. 2-Dehydro-L-gulonate reductase to gluconate (NADPH), encoded by SSON_3835.
- 2-Dehydro-L-gulonate + NADH + H+ => L-Idonate + NAD+ in the cytosol. 2-dehydro-L-gulonate reductase (NADH), encoded by SSON_3835.
- NADH + H+ + 5-Dehydro-D-gluconate <=> L-Idonate + NAD+ in the cytosol. L-idonate 5-dehydrogenase (EC 1.1.1.264, 1.1.1.366), encoded by SSON_4452.
- NADPH + 2-Dehydro-L-gulonate + H+ => L-Idonate + NADP+ in the cytosol. 2-dehydro-L-gulonate reductase (NADPH), encoded by SSON_3835.
- NADH + H+ + 2,5-diketo-D-gluconate => NAD+ + 5-Dehydro-D-gluconate in the cytosol. 2,5-diketo-D-gluconate reductase (NADH), encoded by SSON_3835.
- NADPH + H+ + 5-Dehydro-D-gluconate => L-Idonate + NADP+ in the cytosol. L-indonate 5-dehydrogenase (NADP) (EC 1.1.1.264), encoded by SSON_4452.
- NADPH + 2,5-diketo-D-gluconate + H+ => NADP+ + 5-Dehydro-D-gluconate in the cytosol. 2,5-diketo-D-gluconate reductase (NADPH) (EC 1.1.1, 1.1.1.215), encoded by SSON_3835.
- D-tartrate => H2O + Oxaloacetate in the cytosol. D(-)-tartrate dehydratase (EC 4.2.1.81), encoded by SSON_1548.
- L-fuculose + ATP => ADP + H+ + L-Fuculose 1-phosphate in the cytosol. L-fuculokinase (EC 2.7.1.51), encoded by SSON_2960.
- ATP + D-Fructose 1-phosphate => D-Fructose 1,6-bisphosphate + ADP + H+ in the cytosol. fructose-1-phosphate kinase (EC 2.7.1.56), encoded by SSON_2224.
- psicoselysine <=> fructoselysine in the cytosol. fructoselysine 3-epimerase, encoded by SSON_3504.
- ATP + fructoselysine => ADP + H+ + fructoselysine Phosphate in the cytosol. Fructoselysine Kinase, encoded by SSON_3505.
- Glycerol 2-phosphate + H2O => Phosphate + Glycerol in the cytosol. glycerol-2-phosphate phosphatase (EC 3.1.3.19), encoded by SSON_2615.
- Glycerol 2-phosphate + H2O => Phosphate + Glycerol in the periplasm. glycerol 2-phosphate phosphatase (periplasmic) (EC 3.1.3.19), encoded by SSON_4235.
- D-Galactarate => 5-Dehydro-4-deoxy-D-glucarate + H2O in the cytosol. galactarate dehydratase (EC 4.2.1.42), encoded by SSON_3283.
- 5-Dehydro-4-deoxy-D-glucarate => 2-Hydroxy-3-oxopropanoate + Pyruvate in the cytosol. 5-dehydro-4-deoxyglucarate aldolase (EC 4.1.2.20), encoded by SSON_3281.
- Hydroxypyruvate <=> 2-Hydroxy-3-oxopropanoate in the cytosol. hydroxypyruvate isomerase (EC 5.3.1.22), encoded by SSON_0503.
- 2-Hydroxy-3-oxopropanoate + NADH + H+ <=> NAD+ + (R)-Glycerate in the cytosol. tartronate semialdehyde reductase (EC 1.1.1, 1.1.1.60), encoded by SSON_3280.
- NAD+ + L-Galactonate => D-Tagaturonate + NADH + H+ in the cytosol. L-galactonate oxidoreductase (EC 1.1.1.), encoded by SSON_4504.
- D-Galacturonate <=> D-Tagaturonate in the cytosol. glucuronate isomerase (D-galacturonate) (EC 5.3.1.12), encoded by SSON_3245.
- NAD+ + D-Altronate <=> D-Tagaturonate + NADH + H+ in the cytosol. tagaturonate reductase (EC 1.1.1.58), encoded by SSON_1607.
- D-Galactonate => H2O + 2-Dehydro-3-deoxy-D-galactonate in the cytosol. galactonate dehydratase (EC 4.2.1.140, 4.2.1.6), encoded by dgoD.
- ATP + 2-Dehydro-3-deoxy-D-galactonate => ADP + 2-Dehydro-3-deoxy-D-galactonate 6-phosphate + H+ in the cytosol. 2-dehydro-3-deoxygalactonokinase (EC 2.7.1.178, 2.7.1.58), encoded by SSON_3644.
- beta D-Galactose => D-Galactose in the periplasm. aldose-1-epimerase (EC 5.1.3.3), encoded by SSON_0708.
- Melibiose + H2O => D-Galactose + D-Glucose in the cytosol. a-galactosidase (melibiose) (EC 3.2.1.22), encoded by SSON_4294.
- D-Galactose + ATP <=> alpha-D-Galactose 1-phosphate + ADP + H+ in the cytosol. galactokinase (EC 2.7.1.6), encoded by SSON_0709.
- D-Glucarate => 5-Dehydro-4-deoxy-D-glucarate + H2O in the cytosol. glucarate dehydratase (EC 4.2.1.40), encoded by SSON_2945 or SSON_2944.
- NAD+ + Galactitol 1-phosphate <=> D-Tagatose 6-phosphate + NADH + H+ in the cytosol. Galactitol-1-phosphate dehydrogenase (EC 1.1.1.251, 1.1.1.), encoded by SSON_2138.
- D-Tagatose 6-phosphate + ATP => D-Tagatose 1,6-biphosphate + ADP + H+ in the cytosol. Phosphofructokinase (EC 2.7.1.11, 2.7.1.144, 2.7.1.56), encoded by SSON_4085.
- D-Glucuronate <=> D-Fructuronate in the cytosol. glucuronate isomerase (D-glucuronate) (EC 5.3.1.12), encoded by SSON_3245.
- NAD+ + D-Mannonate <=> D-Fructuronate + NADH + H+ in the cytosol. Mannonate oxidoreductase (EC 1.1.1.57), encoded by SSON_4478.
- NADH + H+ + Hydroxypyruvate => NAD+ + (R)-Glycerate in the cytosol. Hydroxypyruvate reductase (NADH) (EC 1.1.1.26, 1.1.1.29, 1.1.1.81), encoded by SSON_1042 or SSON_3835.
- NADPH + H+ + Hydroxypyruvate => NADP+ + (R)-Glycerate in the cytosol. Hydroxypyruvate reductase (NADPH) (EC 1.1.1, 1.1.1.79, 1.1.1.81), encoded by SSON_1042 or SSON_3835.
- Hexanoate (n-C6:0) + Acetyl-CoA => Acetate + Hexanoyl-CoA (n-C6:0CoA) in the cytosol. Acetyl-CoA:hexanoate-CoA transferase (EC 2.8.3.8), encoded by SSON_2280 and SSON_2281.
- H2O + Lactose => D-Glucose + D-Galactose in the cytosol. b-galactosidase (EC 3.2.1.108, 3.2.1.23), encoded by SSON_0299.
- H2O + Lactose => D-Galactose + D-Glucose in the periplasm. b-galactosidase (EC 3.2.1.108, 3.2.1.23), encoded by SSON_2189.
- L-Lyxose => L-Xylulose in the cytosol. Lyxose isomerase (EC 5.3.1.-), encoded by SSON_4073.
- ATP + L-Xylulose => L-Xylulose 5-phosphate + ADP + H+ in the cytosol. L-xylulokinase (EC 2.7.1.53), encoded by SSON_0069.
- D-Malate + NAD+ => CO2 + Pyruvate + NADH in the cytosol. malate decarboxylating oxidoreductase (decarboxylating) (EC 1.1.1.83), encoded by SSON_1361.
- 2(alpha-D-Mannosyl-6-phosphate)-D-glycerate + H2O => D-Mannose 6-phosphate + (R)-Glycerate in the cytosol. 2-O-alpha-mannosyl-6-phosphate-D-glycerate hydrolase (EC 3.2.1.170), encoded by mngB.
- D-Mannose 6-phosphate + H2O => D-Mannose + Phosphate in the cytosol. mannose 6-phosphate phosphatase, encoded by SSON_0804.
- D-Mannose + ATP => ADP + D-Mannose 6-phosphate + H+ in the cytosol. hexokinase (D-mannose:ATP) (EC 2.7.1.1, 2.7.1.7), no gene assigned.
- D-Mannose 1-phosphate <=> D-Mannose 6-phosphate in the cytosol. phosphomannomutase (EC 5.4.2.8), encoded by SSON_2101.
- H2O + cis-2-Methylaconitate <=> methylisocitrate in the cytosol. 2-methylisocitrate dehydratase (EC 4.2.1.99), encoded by SSON_0126.
- D-Mannonate => H2O + 2-Dehydro-3-deoxy-D-gluconate in the cytosol. D-mannonate hydrolyase (EC 4.2.1.8), encoded by SSON_4477.
- CoA + 2-Oxobutanoate => Propanoyl-CoA + Formate in the cytosol. 2-Oxobutanoate formate lyase (EC 2.3.1, 2.3.1.54), encoded by ((SSON_0903 and SSON_0904) and SSON_2705) or (SSON_0903 and SSON_0904) or (SSON_0903 and SSON_3271).
- Formyl-CoA + Oxalate <=> Oxalyl-CoA + Formate in the cytosol. Formyl-CoA Transferase (EC 2.8.3.16), encoded by SSON_2465.
- Oxalyl-CoA + H+ => Formyl-CoA + CO2 in the cytosol. Oxalyl-CoA decarboxylase (EC 4.1.1.8), encoded by SSON_2464.
- Succinate + Propanoyl-CoA => Propionate (n-C3:0) + Succinyl-CoA in the cytosol. Propanoyl-CoA: succinate CoA-transferase (EC 2.8.3.1), encoded by SSON_3071.
- CoA + ATP + Propionate (n-C3:0) => Propanoyl-CoA + ADP + Phosphate in the cytosol. acetate-CoA ligase (ADP-forming) (EC 6.2.1.13), encoded by SSON_4250.
- Propanoyl-CoA + Phosphate => Propanoyl phosphate + CoA in the cytosol. Phosphate acetyltransferase (EC 2.3.1.222, 2.3.1.8), encoded by SSON_2354.
- Propanoyl phosphate + ADP <=> ATP + Propionate (n-C3:0) in the cytosol. Propionate kinase (EC 2.7.2.15), encoded by SSON_3272.
- Succinyl-CoA => (S)-Methylmalonyl-CoA in the cytosol. Methylmalonyl-CoA mutase, encoded by SSON_3068.
- H+ + (S)-Methylmalonyl-CoA => CO2 + Propanoyl-CoA in the cytosol. Methylmalonyl-CoA decarboxylase (EC 4.1.1.41, 4.1.1.9), encoded by SSON_3070.
- Succinyl-CoA => R Methylmalonyl CoA in the cytosol. Methylmalonyl CoA mutase (EC 5.4.99.2), encoded by SSON_3068.
- 2-Oxopent-4-enoate + H2O => 4-Hydroxy-2-oxopentanoate in the cytosol. 2-oxopent-4-enoate hydratase (EC 4.2.1.80), encoded by SSON_0329.
- 4-Hydroxy-2-oxopentanoate => Acetaldehyde + Pyruvate in the cytosol. 4-hydroxy-2-oxopentanoate aldolase (EC 4.1.2, 4.1.2.n4, 4.1.3.39), encoded by SSON_0331.
- NAD+ + Acetaldehyde + H2O => Acetate + NADH + 2 H+ in the cytosol. aldehyde dehydrogenase (acetaldehyde, NAD) (EC 1.2.1.3, 1.2.1.5), encoded by puuC.
- 2-Phosphoglycolate + H2O => Glycolate + Phosphate in the cytosol. Phosphoglycolate phosphatase (EC 3.1.3.18), encoded by SSON_3516.
- 6 H2O + myo-Inositol hexakisphosphate => 6 Phosphate + myo-Inositol in the periplasm. Phytase (periplasm), encoded by SSON_0987.
- 2-Deoxy-D-ribose 1-phosphate <=> 2-Deoxy-D-ribose 5-phosphate in the cytosol. phosphopentomutase 2 (deoxyribose) (EC 5.4.2.7), encoded by SSON_4534.
- 2-Deoxy-D-ribose 5-phosphate => Acetaldehyde + Glyceraldehyde 3-phosphate in the cytosol. deoxyribose-phosphate aldolase (EC 4.1.2.4), encoded by SSON_4532.
- NADH + H+ + O2 + Phenylpropanoate => cis-3-(3-carboxyethyl)-3,5-cyclohexadiene-1,2-diol + NAD+ in the cytosol. Phenylpropanoate Dioxygenase (EC 1.14.12.19), encoded by SSON_2620 and SSON_2621 and SSON_2622 and SSON_2624.
- cis-3-(3-carboxyethyl)-3,5-cyclohexadiene-1,2-diol + NAD+ => 3-(2,3-Dihydroxyphenyl)propanoate + NADH + H+ in the cytosol. 2,3-dihydroxyphenylpropionate dehydrogenase (EC 1.3.1.87), encoded by SSON_2623.
- alpha-D-Ribose 1-phosphate + ATP => D-Ribose 1,5-bisphosphate + ADP + H+ in the cytosol. ribose 1-phosphokinase, no gene assigned.
- ATP + D-Ribose 1,5-bisphosphate => 5-Phospho-alpha-D-ribose 1-diphosphate + ADP in the cytosol. ribose-1,5-bisphosphokinase (EC 2.7.4.23), encoded by SSON_4270.
- H2O + alpha-D-Ribose 5-phosphate => Phosphate + D-Ribose in the periplasm. ribose 5-phosphate phosphatase, encoded by SSON_4235.
- L-Rhamnose <=> L-Rhamnulose in the cytosol. L-rhamnose isomerase (EC 5.3.1.14), encoded by SSON_4073.
- L-Rhamnulose + ATP => ADP + H+ + L-Rhamnulose 1-phosphate in the cytosol. rhamnulokinase (EC 2.7.1.5), encoded by SSON_4074.
- L-tartrate => Oxaloacetate + H2O in the cytosol. L(+)-tartrate dehydratase (EC 4.2.1.32), encoded by SSON_3198 and SSON_3199.
- Taurine + 2-Oxoglutarate + O2 => Succinate + CO2 + H+ + Aminoacetaldehyde + Sulfite in the cytosol. Taurine dioxygenase (EC 1.14.11.17), encoded by SSON_0346.
- H2O + UDP-N-acetyl-D-galactosamine => N-Acetyl-D-galactosamine 1-phosphate + 2 H+ + UMP in the periplasm. UDP-N-acetyl-D-galactosamine pyrophosphohydrolase (periplasm) (EC 3.6.1.45), encoded by SSON_0469.
- N-Acetyl-D-galactosamine 1-phosphate + H2O => N-Acetyl-D-galactosamine + Phosphate in the periplasm. N-acetyl-D-galactosamine 1-phosphatase (periplasm) (EC 3.1.3.10), no gene assigned.
- H2O + UDP-N-acetyl-D-glucosamine => 2 H+ + N-Acetyl-D-glucosamine 1-phosphate + UMP in the periplasm. UDP-N-acetyl-D-glucosamine pyrophosphohydrolase (periplasm) (EC 3.6.1.45), encoded by SSON_0469.
- H2O + N-Acetyl-D-glucosamine 1-phosphate => Phosphate + N-Acetyl-D-glucosamine in the periplasm. N-acetyl-D-glucosamine 1-phosphatase (periplasm) (EC 3.1.3.10), no gene assigned.
- H2O + UDPgalactose => 2 H+ + alpha-D-Galactose 1-phosphate + UMP in the periplasm. UDPgalactose pyrophosphohydrolase (EC 3.6.1.45), encoded by SSON_0469.
- H2O + alpha-D-Galactose 1-phosphate => Phosphate + D-Galactose in the periplasm. D-galactose 1-phosphatase (EC 3.1.3.94), encoded by SSON_1012.
- UDPglucose + H2O => 2 H+ + D-Glucose 1-phosphate + UMP in the periplasm. UDPglucose pyrophosphohydrolase (EC 3.6.1.45, 3.6.1.8, 3.6.1.9), encoded by SSON_0469.
- H2O + UDP-D-glucuronate => 2 H+ + D-Glucuronate 1-phosphate + UMP in the periplasm. UDP-D-glucuronate pyrophosphohydrolase (periplasm), encoded by SSON_0469.
- H2O + D-Glucuronate 1-phosphate => Phosphate + D-Glucuronate in the periplasm. Glucuronate 1-phosphate phosphatase (periplasm), no gene assigned.
- Uridine + H2O => Uracil + D-Ribose in the cytosol. Uridine hydrolase (EC 3.2.2.3), encoded by SSON_2218 or SSON_0605 or SSON_0035.
- D-Xylose <=> D-Xylulose in the cytosol. xylose isomerase (EC 5.3.1.5), encoded by SSON_3820.
- ATP + D-Xylulose => ADP + D-Xylulose 5-phosphate + H+ in the cytosol. xylulokinase (EC 2.7.1.17), encoded by SSON_0069 or SSON_3821.
- ATP + D-Tagatose-1-phosphate => D-Tagatose 1,6-biphosphate + H+ + ADP in the cytosol. D Tagatose 1 phosphate kinase, encoded by SSON_1434.
- chitobiose-6-phosphate + H2O => N-Acetyl-D-glucosamine 6-phosphate + N-Acetyl-D-glucosamine in the cytosol. chitobiose-6-phosphate hydrolase, encoded by SSON_1424. Closed in the default model.
- H2O + 2-Hydroxyhepta-2-4-dienedioate => 2,4-Dihydroxyhept-2-enedioate in the cytosol. 2hh24dd hydratase, encoded by SSON_4495.
- H2O + 2-Hydroxyhepta-2-4-dienedioate <=> 2,4-Dihydroxyhept-2-enedioate in the cytosol. 2-oxo-hept-3-ene-1,7-dioate hydratase, encoded by SSON_4495.
- Sucrose + H2O => D-Glucose + D-Fructose in the cytosol. sucrose hydrolase (EC 2.4.1.10, 2.4.1.4, 2.4.1.9), encoded by SSON_2454.
- H2O + Salicin => D-Glucose + 2 Hydroxymethyl phenol in the cytosol. Salicin hydrolase (EC 3.2.1.21), encoded by SSON_1595.
- Cellobiose 6 phosphate => D-Glucose 6-phosphate + D-Glucose in the cytosol. cellobiose hydrolase (EC 3.2.1.86), encoded by SSON_1595.
- Cellobiose => 2 D-Glucose in the cytosol. cellobiose hydrolase (EC 3.2.1.21, 3.2.1.74), encoded by SSON_1595.
- gamma-glutamyl-gamma-butyraldehyde + NADP+ + H2O <=> NADPH + gamma-glutamyl-gamma aminobutyric acid + 2 H+ in the cytosol. gamma-glutamyl-gamma aminobutyric acid dehydrogenase (EC 1.2.1.-), encoded by puuC.
- gamma-glutamyl-gamma aminobutyric acid + H2O => 4-Aminobutanoate + L-Glutamate in the cytosol. gamma-glutamyl-gamma-aminobutyric acid hydrolase (EC 3.5.1.94), encoded by SSON_1842.
- Putrescine + ATP + L-Glutamate => gamma-glutamyl-putrescine + Phosphate + H+ + ADP in the cytosol. gamma glutamyl putrescine synthase (EC 6.3.1.11), encoded by SSON_1843.
- gamma-glutamyl-putrescine + H2O + O2 => Hydrogen peroxide + gamma-glutamyl-gamma-butyraldehyde + Ammonium in the cytosol. gamma glutamyl putrescine oxidase, encoded by SSON_1839.

Genes: SSON_3835, SSON_0297, SSON_4451, SSON_3345, SSON_2852, SSON_1983, SSON_3054, SSON_2280, SSON_2281, SSON_4250, SSON_2517, SSON_3366, SSON_0035, SSON_0631, SSON_0335, puuC, SSON_3244, SSON_3548, SSON_3364, SSON_3363, SSON_0068, SSON_4374, SSON_2620, SSON_2621, SSON_2622, SSON_2624, SSON_2218, SSON_0605, SSON_3022, SSON_1424, SSON_3644, SSON_3865, SSON_2623, SSON_0295, SSON_0529, SSON_0221, SSON_3155, SSON_4532, SSON_1548, SSON_0804, SSON_2960, SSON_2886, SSON_2957, SSON_2465, SSON_2224, SSON_3503, SSON_3504, SSON_3505, SSON_2615, SSON_4235, SSON_3797, SSON_0632, SSON_1012, SSON_3283, SSON_4504, dgoD, SSON_0709, SSON_0708, SSON_4294, SSON_1842, SSON_1839, SSON_1843, SSON_0446, SSON_3281, SSON_2945, SSON_2944, SSON_2138, SSON_4119, SSON_4095, SSON_4453, SSON_3679, SSON_3245, SSON_0371, SSON_0331, SSON_0503, SSON_1042, SSON_4452, SSON_4378, SSON_0299, SSON_2189, SSON_2956, SSON_4073, SSON_3808, SSON_1361, SSON_1547, SSON_4478, mngB, SSON_0126, SSON_0380, SSON_3549, SSON_3070, SSON_3068, SSON_4477, SSON_0903, SSON_0904, SSON_2705, SSON_3271, SSON_0329, SSON_2464, SSON_4085, SSON_3516, SSON_2834, SSON_0642, SSON_0987, SSON_2101, SSON_3272, SSON_3071, SSON_4534, SSON_2354, SSON_4270, SSON_3922, SSON_0069, SSON_4380, SSON_0067, SSON_4074, SSON_4072, SSON_1607, SSON_3198, SSON_3199, SSON_0346, SSON_4420, SSON_1220, SSON_1221, SSON_3567, SSON_3280, SSON_0469, SSON_0711, SSON_0710, SSON_4379, SSON_3820, SSON_3821, SSON_1434, SSON_4495, SSON_2061, SSON_2060, SSON_2062, SSON_2057, SSON_2454, SSON_1595

Subsystem: Alternate Carbon Metabolism